# Nucleotide metabolism - Methylotenera mobilis
KEGG pathway mmb01232
Organism: Methylotenera mobilis (Prokaryotes > Bacteria > Betaproteobacteria > Methylotenera)
Projected from a reference pathway through KEGG orthologs, so not all of it need apply to this organism.
Class: Pathway map

[Deoxyribonucleotide biosynthesis, ADP/GDP/CDP/UDP => dATP/dGTP/dCTP/dUTP (module M00053, complete in this genome)]
(1) ADP => dADP. dADP + Thioredoxin disulfide + H2O <=> Thioredoxin + ADP (R02017, EC 1.17.4.1). Catalysed by ribonucleoside-diphosphate reductase alpha chain: Mmol_0049, Mmol_1920; ribonucleoside-diphosphate reductase beta chain: Mmol_1921.
(2) dADP <=> dATP. ATP + dADP <=> ADP + dATP (R01137, EC 2.7.4.6). Catalysed by nucleoside-diphosphate kinase: Mmol_0863.
(3) New starting compound: GDP => dGDP. dGDP + Thioredoxin disulfide + H2O <=> GDP + Thioredoxin (R02019, EC 1.17.4.1). Catalysed by ribonucleoside-diphosphate reductase alpha chain: Mmol_0049, Mmol_1920; ribonucleoside-diphosphate reductase beta chain: Mmol_1921.
(4) dGDP <=> dGTP. ATP + dGDP <=> ADP + dGTP (R01857, EC 2.7.4.6). Catalysed by nucleoside-diphosphate kinase: Mmol_0863.
(5) New starting compound: CDP => dCDP. dCDP + Thioredoxin disulfide + H2O <=> Thioredoxin + CDP (R02024, EC 1.17.4.1). Catalysed by ribonucleoside-diphosphate reductase alpha chain: Mmol_0049, Mmol_1920; ribonucleoside-diphosphate reductase beta chain: Mmol_1921.
(6) dCDP <=> dCTP. ATP + dCDP <=> ADP + dCTP (R02326, EC 2.7.4.6). Catalysed by nucleoside-diphosphate kinase: Mmol_0863.
(7) New starting compound: UDP <=> dUDP. dUDP + Thioredoxin disulfide + H2O <=> Thioredoxin + UDP (R02018, EC 1.17.4.1). Catalysed by ribonucleoside-diphosphate reductase alpha chain: Mmol_0049, Mmol_1920; ribonucleoside-diphosphate reductase beta chain: Mmol_1921.
(8) dUDP <=> dUTP. ATP + dUDP <=> ADP + dUTP (R02331, EC 2.7.4.6). Catalysed by nucleoside-diphosphate kinase: Mmol_0863.

[Pyrimidine deoxyribonucleotide biosynthesis, UDP => dTTP (module M00938, complete in this genome)]
(1) UDP <=> dUDP. Reaction R02018 (Mmol_0049, Mmol_1920, Mmol_1921), as in step 7 of module M00053.
(2) dUDP <=> dUTP. Reaction R02331 (Mmol_0863), as in step 8 of module M00053.
(3) dUTP => dUMP. dUTP + H2O <=> dUMP + Diphosphate (R02100, EC 3.6.1.23). Catalysed by dUTP diphosphatase: Mmol_0378.
(4) dUMP => dTMP. dUMP + 5,10-Methylenetetrahydrofolate <=> Dihydrofolate + dTMP (R02101, EC 2.1.1.45). Catalysed by thymidylate synthase: Mmol_1531.
(5) dTMP => dTDP. ATP + dTMP <=> ADP + dTDP (R02094, EC 2.7.4.9). Catalysed by dTMP kinase: Mmol_1138.
(6) dTDP <=> dTTP. ATP + dTDP <=> ADP + dTTP (R02093, EC 2.7.4.6). Catalysed by nucleoside-diphosphate kinase: Mmol_0863.

[Guanine ribonucleotide biosynthesis, IMP => GDP,GTP (module M00050, complete in this genome)]
(1) IMP => Xanthosine 5'-phosphate. IMP + NAD+ + H2O <=> Xanthosine 5'-phosphate + NADH + H+ (R01130, EC 1.1.1.205). Catalysed by IMP dehydrogenase: Mmol_0959.
(2) Xanthosine 5'-phosphate => GMP. ATP + Xanthosine 5'-phosphate + Ammonia <=> AMP + Diphosphate + GMP (R01230, EC 6.3.5.2). Catalysed by GMP synthase (glutamine-hydrolysing): Mmol_0958. Alternatively: ATP + Xanthosine 5'-phosphate + L-Glutamine + H2O <=> AMP + Diphosphate + GMP + L-Glutamate (R01231, EC 6.3.5.2). Catalysed by GMP synthase (glutamine-hydrolysing): Mmol_0958.
(3) GMP <=> GDP. ATP + GMP <=> ADP + GDP (R00332, EC 2.7.4.8). Catalysed by guanylate kinase: Mmol_0183.
(4) GDP <=> GTP. ATP + GDP <=> ADP + GTP (R00330, EC 2.7.4.6). Catalysed by nucleoside-diphosphate kinase: Mmol_0863.

[Pyrimidine ribonucleotide biosynthesis, UMP => UDP/UTP,CDP/CTP (module M00052, complete in this genome)]
(1) UMP <=> UDP. ATP + UMP <=> ADP + UDP (R00158, EC 2.7.4.22). Catalysed by uridylate kinase: Mmol_1166.
(2) UDP <=> UTP. ATP + UDP <=> ADP + UTP (R00156, EC 2.7.4.6). Catalysed by nucleoside-diphosphate kinase: Mmol_0863.
(3) UTP => CTP. ATP + UTP + Ammonia <=> ADP + Orthophosphate + CTP (R00571, EC 6.3.4.2). Catalysed by CTP synthase: Mmol_1552. Alternatively: ATP + UTP + L-Glutamine + H2O <=> ADP + Orthophosphate + CTP + L-Glutamate (R00573, EC 6.3.4.2). Catalysed by CTP synthase: Mmol_1552.
(4) CTP <=> CDP. ATP + CDP <=> ADP + CTP (R00570, EC 2.7.4.6). Catalysed by nucleoside-diphosphate kinase: Mmol_0863.

[Adenine ribonucleotide biosynthesis, IMP => ADP,ATP (module M00049, complete in this genome)]
(1) IMP => N6-(1,2-Dicarboxyethyl)-AMP. GTP + IMP + L-Aspartate <=> GDP + Orthophosphate + N6-(1,2-Dicarboxyethyl)-AMP (R01135, EC 6.3.4.4). Catalysed by adenylosuccinate synthase: Mmol_0895.
(2) N6-(1,2-Dicarboxyethyl)-AMP => AMP. N6-(1,2-Dicarboxyethyl)-AMP <=> Fumarate + AMP (R01083, EC 4.3.2.2). Catalysed by adenylosuccinate lyase: Mmol_0745.
(3) AMP <=> ADP. ATP + AMP <=> 2 ADP (R00127, EC 2.7.4.3). Catalysed by adenylate kinase: Mmol_0583.
(4) ADP <=> ATP. ATP + NDP <=> ADP + Nucleoside triphosphate (R00331, EC 2.7.4.6). Catalysed by nucleoside-diphosphate kinase: Mmol_0863.

[Adenine ribonucleotide degradation, AMP => Urate (module M00958, partly present)]
(1) AMP => IMP. Reaction R00181. No gene is listed for this step.
(2) IMP => Inosine. IMP + H2O <=> Inosine + Orthophosphate (R01126, EC 3.1.3.5). Catalysed by 5'/3'-nucleotidase: Mmol_0739.
(3) From the substrate of step 1: AMP => Adenosine. AMP + H2O <=> Adenosine + Orthophosphate (R00183, EC 3.1.3.5). Catalysed by 5'/3'-nucleotidase: Mmol_0739.
(4) Adenosine => Inosine. Adenosine + H2O <=> Inosine + Ammonia (R01560, EC 3.5.4.4). Catalysed by purine-nucleoside/S-methyl-5'-thioadenosine phosphorylase / adenosine deaminase: Mmol_0879.
(5) Inosine <=> Hypoxanthine. Inosine + Orthophosphate <=> Hypoxanthine + alpha-D-Ribose 1-phosphate (R01863, EC 2.4.2.1). Catalysed by purine-nucleoside/S-methyl-5'-thioadenosine phosphorylase / adenosine deaminase: Mmol_0879; purine/pyrimidine-nucleoside phosphorylase: Mmol_0969.
(6) Hypoxanthine => Xanthine. Reaction R01768 or R01769. No gene is listed for this step.
(7) Xanthine => Urate. Reaction R02103 or R02107. No gene is listed for this step.

[Guanine ribonucleotide degradation, GMP => Urate (module M00959, partly present)]
(1) GMP => Guanosine. GMP + H2O <=> Guanosine + Orthophosphate (R01227, EC 3.1.3.5). Catalysed by 5'/3'-nucleotidase: Mmol_0739.
(2) Guanosine <=> Guanine. Guanosine + Orthophosphate <=> Guanine + alpha-D-Ribose 1-phosphate (R02147, EC 2.4.2.1). Catalysed by purine-nucleoside/S-methyl-5'-thioadenosine phosphorylase / adenosine deaminase: Mmol_0879; purine/pyrimidine-nucleoside phosphorylase: Mmol_0969.
(3) Guanine => Xanthine. Reaction R01676. No gene is listed for this step.
(4) Xanthine => Urate. Reaction R02103 or R02107. No gene is listed for this step.

[Further reactions]
Adenine <=> AMP. AMP + Diphosphate <=> Adenine + 5-Phospho-alpha-D-ribose 1-diphosphate (R00190, EC 2.4.2.7). Catalysed by adenine phosphoribosyltransferase: Mmol_2120.
Hypoxanthine => IMP. IMP + Diphosphate <=> Hypoxanthine + 5-Phospho-alpha-D-ribose 1-diphosphate (R01132, EC 2.4.2.8). Catalysed by hypoxanthine phosphoribosyltransferase: Mmol_1040.
dGTP => Deoxyguanosine. dGTP + H2O <=> Deoxyguanosine + Triphosphate (R01856, EC 3.1.5.1). Catalysed by dGTPase: Mmol_2144.
dGMP => Deoxyguanosine. dGMP + H2O <=> Deoxyguanosine + Orthophosphate (R01968, EC 3.1.3.5). Catalysed by 5'/3'-nucleotidase: Mmol_0739.
Guanine => GMP. GMP + Diphosphate <=> Guanine + 5-Phospho-alpha-D-ribose 1-diphosphate (R01229, EC 2.4.2.8). Catalysed by hypoxanthine phosphoribosyltransferase: Mmol_1040.
dGMP <=> dGDP. ATP + dGMP <=> ADP + dGDP (R02090, EC 2.7.4.8). Catalysed by guanylate kinase: Mmol_0183.
Uracil => UMP. UMP + Diphosphate <=> Uracil + 5-Phospho-alpha-D-ribose 1-diphosphate (R00966, EC 2.4.2.9). Catalysed by pyrimidine operon attenuation protein / uracil phosphoribosyltransferase: Mmol_0636.
UMP => Uridine. UMP + H2O <=> Uridine + Orthophosphate (R00963, EC 3.1.3.5). Catalysed by 5'/3'-nucleotidase: Mmol_0739.
Uridine <=> Uracil. Uridine + Orthophosphate <=> Uracil + alpha-D-Ribose 1-phosphate (R01876, EC 2.4.2.2). Catalysed by purine/pyrimidine-nucleoside phosphorylase: Mmol_0969.
CMP => Cytidine. CMP + H2O <=> Cytidine + Orthophosphate (R00511, EC 3.1.3.5). Catalysed by 5'/3'-nucleotidase: Mmol_0739.
CMP <=> CDP. ATP + CMP <=> ADP + CDP (R00512, EC 2.7.4.25). Catalysed by CMP/dCMP kinase: Mmol_1517.
Cytidine <=> Cytosine. Cytidine + Orthophosphate <=> Cytosine + alpha-D-Ribose 1-phosphate (R02296, EC 2.4.2.2). Catalysed by purine/pyrimidine-nucleoside phosphorylase: Mmol_0969.
dUMP => dUDP. ATP + dUMP <=> ADP + dUDP (R02098, EC 2.7.4.9). Catalysed by dTMP kinase: Mmol_1138.
dUMP => Deoxyuridine. dUMP + H2O <=> Deoxyuridine + Orthophosphate (R02102, EC 3.1.3.5). Catalysed by 5'/3'-nucleotidase: Mmol_0739.
dCMP => Deoxycytidine. dCMP + H2O <=> Deoxycytidine + Orthophosphate (R01664, EC 3.1.3.5). Catalysed by 5'/3'-nucleotidase: Mmol_0739.
dCMP <=> dCDP. ATP + dCMP <=> ADP + dCDP (R01665, EC 2.7.4.25). Catalysed by CMP/dCMP kinase: Mmol_1517.
dCTP => dUTP. dCTP + H2O <=> dUTP + Ammonia (R02325, EC 3.5.4.13). Catalysed by dCTP deaminase: Mmol_1528.
dTMP => Thymidine. dTMP + H2O <=> Thymidine + Orthophosphate (R01569, EC 3.1.3.5). Catalysed by 5'/3'-nucleotidase: Mmol_0739.
Thymidine <=> Thymine. Thymidine + Orthophosphate <=> Thymine + 2-Deoxy-D-ribose 1-phosphate (R01570, EC 2.4.2.2). Catalysed by purine/pyrimidine-nucleoside phosphorylase: Mmol_0969.
dTTP => dTMP. dTTP + H2O <=> dTMP + Diphosphate (R11323, EC 3.6.1.-). Catalysed by nucleoside triphosphate pyrophosphatase: Mmol_0626.
Adenosine <=> AMP. ATP + Adenosine <=> ADP + AMP (R00185, EC 2.7.1.20). Catalysed by adenosine kinase: Mmol_0491.
Adenosine <=> Adenine. Adenosine + Orthophosphate <=> Adenine + alpha-D-Ribose 1-phosphate (R01561, EC 2.4.2.1). Catalysed by purine-nucleoside/S-methyl-5'-thioadenosine phosphorylase / adenosine deaminase: Mmol_0879; purine/pyrimidine-nucleoside phosphorylase: Mmol_0969.
Xanthine => Xanthosine 5'-phosphate. Xanthosine 5'-phosphate + Diphosphate <=> Xanthine + 5-Phospho-alpha-D-ribose 1-diphosphate (R02142, EC 2.4.2.8). Catalysed by hypoxanthine phosphoribosyltransferase: Mmol_1040.
Xanthosine 5'-phosphate => Xanthosine. Xanthosine 5'-phosphate + H2O <=> Xanthosine + Orthophosphate (R02719, EC 3.1.3.5). Catalysed by 5'/3'-nucleotidase: Mmol_0739.
Xanthosine <=> Xanthine. Xanthosine + Orthophosphate <=> Xanthine + alpha-D-Ribose 1-phosphate (R02297, EC 2.4.2.1). Catalysed by purine/pyrimidine-nucleoside phosphorylase: Mmol_0969.
UTP => UMP. UTP + H2O <=> UMP + Diphosphate (R00662, EC 3.6.1.-). Catalysed by nucleoside triphosphate pyrophosphatase: Mmol_0626; UTP pyrophosphatase: Mmol_1000.
CTP => CMP. CTP + H2O <=> CMP + Diphosphate (R00515, EC 3.6.1.-). Catalysed by nucleoside triphosphate pyrophosphatase: Mmol_0626.
XTP => Xanthosine 5'-phosphate. XTP + H2O <=> Xanthosine 5'-phosphate + Diphosphate (R02720, EC 3.6.1.66). Catalysed by XTP/dITP diphosphohydrolase: Mmol_0173.
dIDP <=> dITP. ATP + dIDP <=> ADP + dITP (R03530, EC 2.7.4.6). Catalysed by nucleoside-diphosphate kinase: Mmol_0863.
dITP => 2'-Deoxyinosine 5'-phosphate. dITP + H2O <=> 2'-Deoxyinosine 5'-phosphate + Diphosphate (R03531, EC 3.6.1.66). Catalysed by XTP/dITP diphosphohydrolase: Mmol_0173.
2'-Deoxyinosine 5'-phosphate => Deoxyinosine. 2'-Deoxyinosine 5'-phosphate + H2O <=> Deoxyinosine + Orthophosphate (R12958, EC 3.1.3.5). Catalysed by 5'/3'-nucleotidase: Mmol_0739.
IDP <=> ITP. ATP + IDP <=> ADP + ITP (R00722, EC 2.7.4.6). Catalysed by nucleoside-diphosphate kinase: Mmol_0863.
dAMP <=> dADP. ATP + dAMP <=> ADP + dADP (R01547, EC 2.7.4.3). Catalysed by adenylate kinase: Mmol_0583.
dAMP => Deoxyadenosine. dAMP + H2O <=> Deoxyadenosine + Orthophosphate (R02088, EC 3.1.3.5). Catalysed by 5'/3'-nucleotidase: Mmol_0739.

[Modules complete in this genome]
Adenine ribonucleotide biosynthesis, IMP => ADP,ATP (M00049)
Guanine ribonucleotide biosynthesis, IMP => GDP,GTP (M00050)
Pyrimidine ribonucleotide biosynthesis, UMP => UDP/UTP,CDP/CTP (M00052)
Deoxyribonucleotide biosynthesis, ADP/GDP/CDP/UDP => dATP/dGTP/dCTP/dUTP (M00053)
Pyrimidine deoxyribonucleotide biosynthesis, UDP => dTTP (M00938)
